AGORA2 Salmonella enterica subsp enterica serovar Agona str 66 F 99: Transport, periplasmatic (part 2 of 2)
Organism: Salmonella enterica subsp enterica serovar Agona str 66 F 99
434 reactions.

215. Gly-Cys diffusion extracellular to periplasm
   Gly-Cys [extracellular space] <-> Gly-Cys [periplasm]

216. Gly-Cys ABC transporter, periplasmatic
   ATP [cytosol] + Gly-Cys [periplasm] + H2O [cytosol] -> ADP [cytosol] + Gly-Cys [cytosol] + H+ [cytosol] + phosphate [cytosol]

217. Glycerol diffusion extracellular to periplasm
   Glycerol [extracellular space] <-> Glycerol [periplasm]

218. Glycerol Transport via Channel, periplasmatic
   Glycerol [cytosol] <-> Glycerol [periplasm]

219. Glycyl-L-glutamine diffusion extracellular to periplasm
   Glycyl-L-glutamine [extracellular space] <-> Glycyl-L-glutamine [periplasm]

220. Glycyl-L-glutamine transport via ABC system, periplasmatic
   ATP [cytosol] + Glycyl-L-glutamine [periplasm] + H2O [cytosol] -> ADP [cytosol] + Glycyl-L-glutamine [cytosol] + H+ [cytosol] + phosphate [cytosol]

221. Glycyl-L-glutamate diffusion extracellular to periplasm
   Glycyl-L-glutamate [extracellular space] <-> Glycyl-L-glutamate [periplasm]

222. Glycyl-L-glutamate transport via ABC system, periplasmatic
   ATP [cytosol] + Glycyl-L-glutamate [periplasm] + H2O [cytosol] -> ADP [cytosol] + Glycyl-L-glutamate [cytosol] + H+ [cytosol] + phosphate [cytosol]

223. Glycylleucine diffusion extracellular to periplasm
   Glycylleucine [extracellular space] <-> Glycylleucine [periplasm]

224. Transport of Glycylleucine by the Apical Pept1 Amino Acid Transporters, periplasmatic
   Glycylleucine [periplasm] + H+ [periplasm] -> Glycylleucine [cytosol] + H+ [cytosol]

225. Glycyl-L-methionine diffusion extracellular to periplasm
   Glycyl-L-methionine [extracellular space] <-> Glycyl-L-methionine [periplasm]

226. Glycyl-L-methionine transport via ABC system, periplasmatic
   ATP [cytosol] + Glycyl-L-methionine [periplasm] + H2O [cytosol] -> ADP [cytosol] + Glycyl-L-methionine [cytosol] + H+ [cytosol] + phosphate [cytosol]

227. Glycylphenylalanine diffusion extracellular to periplasm
   Glycylphenylalanine [extracellular space] <-> Glycylphenylalanine [periplasm]

228. Glycyl-L-phenylalanine transport via ABC system, periplasmatic
   ATP [cytosol] + Glycylphenylalanine [periplasm] + H2O [cytosol] -> ADP [cytosol] + Glycylphenylalanine [cytosol] + H+ [cytosol] + phosphate [cytosol]

229. Glycylproline diffusion extracellular to periplasm
   Glycylproline [extracellular space] <-> Glycylproline [periplasm]

230. Glycyl-L-proline transport via ABC system, periplasmatic
   ATP [cytosol] + Glycylproline [periplasm] + H2O [cytosol] -> ADP [cytosol] + Glycylproline [cytosol] + H+ [cytosol] + phosphate [cytosol]

231. Glycyl-L-tyrosine diffusion extracellular to periplasm
   Glycyl-L-tyrosine [extracellular space] <-> Glycyl-L-tyrosine [periplasm]

232. Glycyl-L-tyrosine transport via ABC system, periplasmatic
   ATP [cytosol] + Glycyl-L-tyrosine [periplasm] + H2O [cytosol] -> ADP [cytosol] + Glycyl-L-tyrosine [cytosol] + H+ [cytosol] + phosphate [cytosol]

233. Glycine diffusion extracellular to periplasm
   Glycine [extracellular space] <-> Glycine [periplasm]

234. Glycine Reversible Transport via Proton Symport, periplasmatic
   Glycine [periplasm] + H+ [periplasm] <-> Glycine [cytosol] + H+ [cytosol]

235. Guanosine diffusion extracellular to periplasm
   Guanosine [extracellular space] <-> Guanosine [periplasm]

236. Guanosine Transport in via Proton Symport Reversible, periplasmatic
   Guanosine [periplasm] + H+ [periplasm] <-> Guanosine [cytosol] + H+ [cytosol]

237. Water diffusion extracellular to periplasm
   H2O [extracellular space] <-> H2O [periplasm]

238. H2O Transport via Diffusion, periplasmatic
   H2O [periplasm] <-> H2O [cytosol]

239. Hydrogen sulfide diffusion extracellular to periplasm
   Hydrogen sulfide [extracellular space] <-> Hydrogen sulfide [periplasm]

240. h2s transport (diffusion), periplasmatic
   Hydrogen sulfide [periplasm] <-> Hydrogen sulfide [cytosol]

241. Hexadecanoate (n-C16:0) diffusion extracellular to periplasm
   Hexadecanoate (n-C16:0) [extracellular space] <-> Hexadecanoate (n-C16:0) [periplasm]

242. Hexadecanoate transport via proton symport, periplasmatic
   H+ [periplasm] + Hexadecanoate (n-C16:0) [periplasm] -> H+ [cytosol] + Hexadecanoate (n-C16:0) [cytosol]

243. Mercury (Hg+2) ABC transporter, periplasmatic
   ATP [cytosol] + H2O [cytosol] + Hg2+ [cytosol] -> ADP [cytosol] + H+ [cytosol] + Hg2+ [periplasm] + phosphate [cytosol]

244. Hg2+ diffusion extracellular to periplasm
   Hg2+ [extracellular space] <-> Hg2+ [periplasm]

245. L-histidine diffusion extracellular to periplasm
   L-histidine [extracellular space] <-> L-histidine [periplasm]

246. Transport of L-Histidine by Y+ Transporter, periplasmatic
   L-histidine [cytosol] <-> L-histidine [periplasm]

247. L-histidine transport via ABC system, periplasmatic, EC 3.6.3.21
   ATP [cytosol] + H2O [cytosol] + L-histidine [periplasm] -> ADP [cytosol] + H+ [cytosol] + L-histidine [cytosol] + phosphate [cytosol]

248. L histidine transport in via proton symport, periplasmatic
   H+ [periplasm] + L-histidine [periplasm] -> H+ [cytosol] + L-histidine [cytosol]

249. Hypoxanthine diffusion extracellular to periplasm
   Hypoxanthine [extracellular space] <-> Hypoxanthine [periplasm]

250. Hypoxanthine transport irreversible, periplasmatic
   Hypoxanthine [periplasm] -> Hypoxanthine [cytosol]

251. proton diffusion extracellular to periplasm
   H+ [extracellular space] <-> H+ [periplasm]

252. L-Idonate diffusion extracellular to periplasm
   L-Idonate [extracellular space] <-> L-Idonate [periplasm]

253. L-idonate transport via proton symport, reversible, periplasmatic, EC 3.6.3
   H+ [periplasm] + L-Idonate [periplasm] <-> H+ [cytosol] + L-Idonate [cytosol]

254. L-isoleucine diffusion extracellular to periplasm
   L-isoleucine [extracellular space] <-> L-isoleucine [periplasm]

255. L-isoleucine transport via ABC system, periplasmatic
   ATP [cytosol] + H2O [cytosol] + L-isoleucine [periplasm] -> ADP [cytosol] + H+ [cytosol] + L-isoleucine [cytosol] + phosphate [cytosol]

256. L-isoleucine reversible transport via proton symport, periplasmatic
   H+ [periplasm] + L-isoleucine [periplasm] <-> H+ [cytosol] + L-isoleucine [cytosol]

257. myo-inositol diffusion extracellular to periplasm
   myo-inositol [extracellular space] <-> myo-inositol [periplasm]

258. Transport of Inositol via Proton Symport, periplasmatic
   H+ [periplasm] + myo-inositol [periplasm] <-> H+ [cytosol] + myo-inositol [cytosol]

259. Inosine diffusion extracellular to periplasm
   Inosine [extracellular space] <-> Inosine [periplasm]

260. Inosine Transport in via Proton Symport, Reversible, periplasmatic
   H+ [periplasm] + Inosine [periplasm] <-> H+ [cytosol] + Inosine [cytosol]

261. Isoniazid diffusion extracellular to periplasm
   Isoniazid [extracellular space] <-> Isoniazid [periplasm]

262. Isoniazid permease, periplasmatic
   Isoniazid [periplasm] <-> Isoniazid [cytosol]

263. potassium diffusion extracellular to periplasm
   potassium [extracellular space] <-> potassium [periplasm]

264. potassium transport via uniport reversible (facilitated diffusion), periplasmatic
   potassium [periplasm] <-> potassium [cytosol]

265. potassium proton antiporter irreversible, periplasmatic
   H+ [periplasm] + potassium [cytosol] -> H+ [cytosol] + potassium [periplasm]

266. D-lactate diffusion extracellular to periplasm
   D-lactate [extracellular space] <-> D-lactate [periplasm]

267. D-Lactate Transport via Proton Symport, periplasmatic
   H+ [periplasm] + D-lactate [periplasm] <-> H+ [cytosol] + D-lactate [cytosol]

268. L-lactate diffusion extracellular to periplasm
   L-lactate [extracellular space] <-> L-lactate [periplasm]

269. L-Lactate Reversible Transport via Proton Symport, periplasmatic
   H+ [periplasm] + L-lactate [periplasm] <-> H+ [cytosol] + L-lactate [cytosol]

270. L-leucine diffusion extracellular to periplasm
   L-leucine [extracellular space] <-> L-leucine [periplasm]

271. L-leucine transport via ABC system, periplasmatic
   ATP [cytosol] + H2O [cytosol] + L-leucine [periplasm] -> ADP [cytosol] + H+ [cytosol] + L-leucine [cytosol] + phosphate [cytosol]

272. L-leucine reversible transport via proton symport, periplasmatic
   H+ [periplasm] + L-leucine [periplasm] <-> H+ [cytosol] + L-leucine [cytosol]

273. Glycodeoxycholic Acid diffusion extracellular to periplasm
   Glycodeoxycholic Acid [extracellular space] <-> Glycodeoxycholic Acid [periplasm]

274. Maltohexaose diffusion extracellular to periplasm
   Maltohexaose [extracellular space] <-> Maltohexaose [periplasm]

275. maltohexaose transport via ABC system, periplasmatic
   ATP [cytosol] + H2O [cytosol] + Maltohexaose [periplasm] -> ADP [cytosol] + H+ [cytosol] + Maltohexaose [cytosol] + phosphate [cytosol]

276. maltotriose diffusion extracellular to periplasm
   maltotriose [extracellular space] <-> maltotriose [periplasm]

277. Maltotriose transport via ABC system, periplasmatic, EC 3.6.3
   ATP [cytosol] + H2O [cytosol] + maltotriose [periplasm] -> ADP [cytosol] + H+ [cytosol] + maltotriose [cytosol] + phosphate [cytosol]

278. Maltose diffusion extracellular to periplasm
   Maltose [extracellular space] <-> Maltose [periplasm]

279. maltose transport via ABC system, periplasmatic, EC 3.6.3.19
   ATP [cytosol] + H2O [cytosol] + Maltose [periplasm] -> ADP [cytosol] + H+ [cytosol] + Maltose [cytosol] + phosphate [cytosol]

280. maltose transport via PEP:Pyr PTS, periplasmatic
   Maltose [periplasm] + Phosphoenolpyruvate [cytosol] -> Maltose 6-phosphate [cytosol] + Pyruvate [cytosol]

281. (S)-malate(2-) diffusion extracellular to periplasm
   L-malate [extracellular space] <-> L-malate [periplasm]

282. na1[c]/malate symporter, periplasmatic
   L-malate [periplasm] + Sodium [periplasm] <-> L-malate [cytosol] + Sodium [cytosol]

283. L-malate reversible transport via proton symport, periplasmatic
   H+ [periplasm] + L-malate [periplasm] <-> H+ [cytosol] + L-malate [cytosol]

284. Malate transport via proton symport (2 H), periplasmatic
   2 H+ [periplasm] + L-malate [periplasm] -> 2 H+ [cytosol] + L-malate [cytosol]

285. D-Mannose 6-phosphate diffusion extracellular to periplasm
   D-Mannose 6-phosphate [extracellular space] <-> D-Mannose 6-phosphate [periplasm]

286. Mannose-6-phosphate transport via phosphate antiport, periplasmatic
   D-Mannose 6-phosphate [periplasm] + 2 phosphate [cytosol] -> D-Mannose 6-phosphate [cytosol] + 2 phosphate [periplasm]

287. mannotriose (beta-1,4) diffusion extracellular to periplasm
   mannotriose (beta-1,4) [extracellular space] <-> mannotriose (beta-1,4) [periplasm]

288. mannotriose transport via ABC transporter, periplasmatic
   ATP [cytosol] + H2O [cytosol] + mannotriose (beta-1,4) [periplasm] -> ADP [cytosol] + H+ [cytosol] + mannotriose (beta-1,4) [cytosol] + phosphate [cytosol]

289. D-Mannose diffusion extracellular to periplasm
   D-Mannose [extracellular space] <-> D-Mannose [periplasm]

290. mannose transport via ABC transporter, periplasmatic
   ATP [cytosol] + H2O [cytosol] + D-Mannose [periplasm] -> ADP [cytosol] + H+ [cytosol] + D-Mannose [cytosol] + phosphate [cytosol]

291. D-mannose transport via PEP:Pyr PTS, periplasmatic
   D-Mannose [periplasm] + Phosphoenolpyruvate [cytosol] -> D-Mannose 6-phosphate [cytosol] + Pyruvate [cytosol]

292. Melibiose diffusion extracellular to periplasm
   Melibiose [extracellular space] <-> Melibiose [periplasm]

293. melibiose transport via ABC system (import), periplasmatic
   ATP [cytosol] + H2O [cytosol] + Melibiose [periplasm] -> ADP [cytosol] + H+ [cytosol] + Melibiose [cytosol] + phosphate [cytosol]

294. Melibiose transport in via symport, reversible, periplasmatic
   H+ [periplasm] + Melibiose [periplasm] <-> H+ [cytosol] + Melibiose [cytosol]

295. methanol diffusion extracellular to periplasm
   methanol [extracellular space] <-> methanol [periplasm]

296. Methanol Diffusion, periplasmatic
   methanol [periplasm] <-> methanol [cytosol]

297. L-methionyl-L-alanine diffusion extracellular to periplasm
   L-methionyl-L-alanine [extracellular space] <-> L-methionyl-L-alanine [periplasm]

298. L-methionyl-L-alanine transport via ABC system, periplasmatic
   ATP [cytosol] + H2O [cytosol] + L-methionyl-L-alanine [periplasm] -> ADP [cytosol] + H+ [cytosol] + L-methionyl-L-alanine [cytosol] + phosphate [cytosol]

299. L-methionine-R-sulfoxide diffusion extracellular to periplasm
   L-methionine-R-sulfoxide [extracellular space] <-> L-methionine-R-sulfoxide [periplasm]

300. L-methionine R-oxide transport via ABC system, periplasmatic
   ATP [cytosol] + H2O [cytosol] + L-methionine-R-sulfoxide [periplasm] -> ADP [cytosol] + H+ [cytosol] + L-methionine-R-sulfoxide [cytosol] + phosphate [cytosol]

301. L-Methionine Sulfoxide diffusion extracellular to periplasm
   L-Methionine Sulfoxide [extracellular space] <-> L-Methionine Sulfoxide [periplasm]

302. L-methionine S-oxide transport via ABC system, periplasmatic
   ATP [cytosol] + H2O [cytosol] + L-Methionine Sulfoxide [periplasm] -> ADP [cytosol] + H+ [cytosol] + L-Methionine Sulfoxide [cytosol] + phosphate [cytosol]

303. D-Methionine diffusion extracellular to periplasm
   D-Methionine [extracellular space] <-> D-Methionine [periplasm]

304. D-methionine transport via ABC system, periplasmatic
   ATP [cytosol] + H2O [cytosol] + D-Methionine [periplasm] -> ADP [cytosol] + H+ [cytosol] + D-Methionine [cytosol] + phosphate [cytosol]

305. L-methionine diffusion extracellular to periplasm
   L-methionine [extracellular space] <-> L-methionine [periplasm]

306. L-methionine transport via ABC system, periplasmatic
   ATP [cytosol] + H2O [cytosol] + L-methionine [periplasm] -> ADP [cytosol] + H+ [cytosol] + L-methionine [cytosol] + phosphate [cytosol]

307. magnesium diffusion extracellular to periplasm
   magnesium [extracellular space] <-> magnesium [periplasm]

308. magnesium transport via ABC system, periplasmatic
   ATP [cytosol] + H2O [cytosol] + magnesium [periplasm] -> ADP [cytosol] + H+ [cytosol] + magnesium [cytosol] + phosphate [cytosol]

309. magnesium transport in/out via permease (no H+), periplasmatic
   magnesium [cytosol] <-> magnesium [periplasm]

310. Menaquinone Secretion/ Uptake (Menaquinone 8), periplasmatic
   Menaquinone 8 [cytosol] <-> Menaquinone 8 [periplasm]

311. Menaquinone 8 diffusion extracellular to periplasm
   Menaquinone 8 [extracellular space] <-> Menaquinone 8 [periplasm]

312. Mn2+ diffusion extracellular to periplasm
   Mn2+ [extracellular space] <-> Mn2+ [periplasm]

313. manganese transport via ABC system, periplasmatic
   ATP [cytosol] + H2O [cytosol] + Mn2+ [periplasm] -> ADP [cytosol] + H+ [cytosol] + Mn2+ [cytosol] + phosphate [cytosol]

314. manganese transport in via proton symport, periplasmatic
   H+ [periplasm] + Mn2+ [periplasm] -> H+ [cytosol] + Mn2+ [cytosol]

315. D-Mannitol diffusion extracellular to periplasm
   D-Mannitol [extracellular space] <-> D-Mannitol [periplasm]

316. mannitol transport via PEP:Pyr PTS, periplasmatic
   D-Mannitol [periplasm] + Phosphoenolpyruvate [cytosol] -> D-Mannitol 1-phosphate [cytosol] + Pyruvate [cytosol]

317. Sodium diffusion extracellular to periplasm
   Sodium [extracellular space] <-> Sodium [periplasm]

318. sodium transport out via proton antiport, periplasmatic
   H+ [periplasm] + Sodium [cytosol] -> H+ [cytosol] + Sodium [periplasm]

319. Nitrosochloramphenicol diffusion extracellular to periplasm
   Nitrosochloramphenicol [extracellular space] <-> Nitrosochloramphenicol [periplasm]

320. Transport of Ammonium ion, periplasmatic
   Ammonium [periplasm] <-> Ammonium [cytosol]

321. Ammonium diffusion extracellular to periplasm
   Ammonium [extracellular space] <-> Ammonium [periplasm]

322. nickel diffusion extracellular to periplasm
   nickel [extracellular space] <-> nickel [periplasm]

323. nickel transport via ABC system, periplasmatic
   ATP [cytosol] + H2O [cytosol] + nickel [periplasm] -> ADP [cytosol] + H+ [cytosol] + nickel [cytosol] + phosphate [cytosol]

324. NMN diffusion extracellular to periplasm
   NMN [extracellular space] <-> NMN [periplasm]

325. NMN permease, periplasmatic
   NMN [periplasm] -> NMN [cytosol]

326. Nitrite diffusion extracellular to periplasm
   Nitrite [extracellular space] <-> Nitrite [periplasm]

327. nitrite transport in via proton symport, irreversible, periplasmatic
   H+ [periplasm] + Nitrite [periplasm] -> H+ [cytosol] + Nitrite [cytosol]

328. nitrate transport in via nitrite antiport, periplasmatic
   Nitrite [cytosol] + Nitrate [periplasm] -> Nitrite [periplasm] + Nitrate [cytosol]

329. Nitrate diffusion extracellular to periplasm
   Nitrate [extracellular space] <-> Nitrate [periplasm]

330. nitrate transport in via proton symport, periplasmatic
   H+ [periplasm] + Nitrate [periplasm] -> H+ [cytosol] + Nitrate [cytosol]

331. Nitrazepam, Benzalin, Neozepam diffusion extracellular to periplasm
   Nitrazepam, Benzalin, Neozepam [extracellular space] <-> Nitrazepam, Benzalin, Neozepam [periplasm]

332. O2 transport in via diffusion, periplasmatic
   O2 [periplasm] -> O2 [cytosol]

333. O2 diffusion extracellular to periplasm
   O2 [extracellular space] <-> O2 [periplasm]

334. Oxaloacetate diffusion extracellular to periplasm, EC 5.3.2.2
   Oxaloacetate [extracellular space] <-> Oxaloacetate [periplasm]

335. Oxaloacetate transport in via proton symport reversible, periplasmatic
   H+ [periplasm] + Oxaloacetate [periplasm] <-> H+ [cytosol] + Oxaloacetate [cytosol]

336. octadecanoate (n-C18:0) diffusion extracellular to periplasm
   octadecanoate (n-C18:0) [extracellular space] <-> octadecanoate (n-C18:0) [periplasm]

337. Octadecanoate transport via proton symport, periplasmatic
   H+ [periplasm] + octadecanoate (n-C18:0) [periplasm] -> H+ [cytosol] + octadecanoate (n-C18:0) [cytosol]

338. Oxalate secretion by diffusion, periplasmatic
   oxalate(2-) [cytosol] -> oxalate(2-) [periplasm]

339. oxalate(2-) diffusion extracellular to periplasm
   oxalate(2-) [extracellular space] <-> oxalate(2-) [periplasm]

340. Lead diffusion extracellular to periplasm
   Lead [extracellular space] <-> Lead [periplasm]

341. Lead (Pb+2) ABC transporter, periplasmatic
   ATP [cytosol] + H2O [cytosol] + Lead [cytosol] -> ADP [cytosol] + H+ [cytosol] + Lead [periplasm] + phosphate [cytosol]

342. p-Cresol diffusion extracellular to periplasm
   p-Cresol [extracellular space] <-> p-Cresol [periplasm]

343. p-cresol transport via proton symport, periplasmatic
   H+ [periplasm] + p-Cresol [periplasm] <-> H+ [cytosol] + p-Cresol [cytosol]

344. Protoheme diffusion extracellular to periplasm
   Protoheme [extracellular space] <-> Protoheme [periplasm]

345. Heme transport via ABC system, periplasmatic
   ATP [cytosol] + H2O [cytosol] + Protoheme [periplasm] -> ADP [cytosol] + H+ [cytosol] + Protoheme [cytosol] + phosphate [cytosol]

346. L-phenylalanine diffusion extracellular to periplasm
   L-phenylalanine [extracellular space] <-> L-phenylalanine [periplasm]

347. L-phenylalanine transport via proton symport, periplasmatic
   H+ [periplasm] + L-phenylalanine [periplasm] -> H+ [cytosol] + L-phenylalanine [cytosol]

348. Transport of L-Phenylalanine  via Diffusion, periplasmatic
   L-phenylalanine [periplasm] <-> L-phenylalanine [cytosol]

349. Pimelate diffusion extracellular to periplasm
   Pimelate [extracellular space] <-> Pimelate [periplasm]

350. pimelate transport via diffusion, reversible, periplasmatic
   Pimelate [periplasm] <-> Pimelate [cytosol]

351. phosphate transport via ABC system, periplasmatic
   ATP [cytosol] + H2O [cytosol] + phosphate [periplasm] -> ADP [cytosol] + H+ [cytosol] + 2 phosphate [cytosol]

352. PIt6b irreversible, periplasmatic
   H+ [periplasm] + phosphate [periplasm] -> H+ [cytosol] + phosphate [cytosol]

353. PIt7ir, periplasmatic
   3 Sodium [periplasm] + phosphate [periplasm] -> 3 Sodium [cytosol] + phosphate [cytosol]

354. hydrogenphosphate diffusion extracellular to periplasm
   phosphate [extracellular space] <-> phosphate [periplasm]

355. (R)-Pantothenate diffusion extracellular to periplasm
   (R)-Pantothenate [extracellular space] <-> (R)-Pantothenate [periplasm]

356. Pantothenate sodium symporter, periplasmatic
   Sodium [periplasm] + (R)-Pantothenate [periplasm] -> Sodium [cytosol] + (R)-Pantothenate [cytosol]

357. Propionate transport via proton symport reversible, periplasmatic
   H+ [cytosol] + Propionate [cytosol] <-> H+ [periplasm] + Propionate [periplasm]

358. propionate diffusion extracellular to periplasm
   Propionate [extracellular space] <-> Propionate [periplasm]

359. Diphosphate exporter, periplasmatic
   Diphosphate [cytosol] -> Diphosphate [periplasm]

360. Diphosphate diffusion extracellular to periplasm
   Diphosphate [extracellular space] <-> Diphosphate [periplasm]

361. Phenylpropanoate diffusion extracellular to periplasm
   Phenylpropanoate [extracellular space] <-> Phenylpropanoate [periplasm]

362. 3-phenylpropionate transport via proton symport, reversible, periplasmatic
   H+ [periplasm] + Phenylpropanoate [periplasm] <-> H+ [cytosol] + Phenylpropanoate [cytosol]

363. L-proline diffusion extracellular to periplasm
   L-proline [extracellular space] <-> L-proline [periplasm]

364. Transport of Proline via Pat4, periplasmatic
   L-proline [periplasm] <-> L-proline [cytosol]

365. L-proline transport via ABC system, periplasmatic
   ATP [cytosol] + H2O [cytosol] + L-proline [periplasm] -> ADP [cytosol] + H+ [cytosol] + phosphate [cytosol] + L-proline [cytosol]

366. L proline transport in via proton symport, periplasmatic
   H+ [periplasm] + L-proline [periplasm] -> H+ [cytosol] + L-proline [cytosol]

367. Na+/Proline-L Symporter, periplasmatic
   Sodium [periplasm] + L-proline [periplasm] -> Sodium [cytosol] + L-proline [cytosol]

368. Putrescine diffusion extracellular to periplasm
   Putrescine [extracellular space] <-> Putrescine [periplasm]

369. Putrescine-ABC transport, periplasmatic, EC 3.6.3.31
   ATP [cytosol] + H2O [cytosol] + Putrescine [periplasm] -> ADP [cytosol] + H+ [cytosol] + phosphate [cytosol] + Putrescine [cytosol]

370. putrescine transport in via proton symport, periplasmatic
   H+ [periplasm] + Putrescine [periplasm] -> H+ [cytosol] + Putrescine [cytosol]

371. pyruvate diffusion extracellular to periplasm
   Pyruvate [extracellular space] <-> Pyruvate [periplasm]

372. D-ribose diffusion extracellular to periplasm
   D-ribose [extracellular space] <-> D-ribose [periplasm]

373. D-ribose transport via ABC system, periplasmatic, EC 3.6.3.17
   ATP [cytosol] + H2O [cytosol] + D-ribose [periplasm] -> ADP [cytosol] + H+ [cytosol] + phosphate [cytosol] + D-ribose [cytosol]

374. D-ribose transport out via ABC system, periplasmatic
   ATP [cytosol] + H2O [cytosol] + D-ribose [cytosol] -> ADP [cytosol] + H+ [cytosol] + phosphate [cytosol] + D-ribose [periplasm]

375. L-Rhamnose diffusion extracellular to periplasm
   L-Rhamnose [extracellular space] <-> L-Rhamnose [periplasm]

376. L-rhamnose transport via proton symport, periplasmatic
   H+ [periplasm] + L-Rhamnose [periplasm] <-> H+ [cytosol] + L-Rhamnose [cytosol]

377. Salicin diffusion extracellular to periplasm
   Salicin [extracellular space] <-> Salicin [periplasm]

378. salicin transport via PEP:Pyr PTS, periplasmatic
   Phosphoenolpyruvate [cytosol] + Salicin [periplasm] -> Pyruvate [cytosol] + Salicin 6-phosphate [cytosol]

379. D-glucitol diffusion extracellular to periplasm
   D-glucitol [extracellular space] <-> D-glucitol [periplasm]

380. D sorbitol transport via PEPPyr PTS, periplasmatic
   Phosphoenolpyruvate [cytosol] + D-glucitol [periplasm] -> Pyruvate [cytosol] + D-Sorbitol 6-phosphate [cytosol]

381. D sorbitol transport in via proton symport, periplasmatic
   H+ [periplasm] + D-glucitol [periplasm] <-> H+ [cytosol] + D-glucitol [cytosol]

382. selenite diffusion extracellular to periplasm
   selenite [extracellular space] <-> selenite [periplasm]

383. selenate diffusion extracellular to periplasm
   selenate [extracellular space] <-> selenate [periplasm]

384. D-serine diffusion extracellular to periplasm
   D-serine [extracellular space] <-> D-serine [periplasm]

385. d_Serine transport via proton symport, periplasmatic
   H+ [periplasm] + D-serine [periplasm] <-> H+ [cytosol] + D-serine [cytosol]

386. L-serine diffusion extracellular to periplasm
   L-serine [extracellular space] <-> L-serine [periplasm]

387. Major Facilitator (Mfs) Tcdb:2.A.18.8.1, periplasmatic
   H+ [periplasm] + L-serine [periplasm] -> H+ [cytosol] + L-serine [cytosol]

388. Major Facilitator (Mfs) Tcdb:2.A.1.44.1, periplasmatic
   L-serine [periplasm] <-> L-serine [cytosol]

389. Siroheme diffusion extracellular to periplasm
   Siroheme [extracellular space] <-> Siroheme [periplasm]

390. Siroheme transport via ABC system, periplasmatic
   ATP [cytosol] + H2O [cytosol] + Siroheme [periplasm] -> ADP [cytosol] + H+ [cytosol] + phosphate [cytosol] + Siroheme [cytosol]

391. sulfate diffusion extracellular to periplasm
   sulfate [extracellular space] <-> sulfate [periplasm]

392. sulfate transport via ABC system, periplasmatic, EC 3.6.3.25
   ATP [cytosol] + H2O [cytosol] + sulfate [periplasm] -> ADP [cytosol] + H+ [cytosol] + phosphate [cytosol] + sulfate [cytosol]

393. Spermidine diffusion extracellular to periplasm
   Spermidine [extracellular space] <-> Spermidine [periplasm]

394. spermidine transport via ABC system, periplasmatic, EC 3.6.3.31
   ATP [cytosol] + H2O [cytosol] + Spermidine [periplasm] -> ADP [cytosol] + H+ [cytosol] + phosphate [cytosol] + Spermidine [cytosol]

395. Sucrose diffusion extracellular to periplasm
   Sucrose [extracellular space] <-> Sucrose [periplasm]

396. sucrose transport via PEP:Pyr PTS, periplasmatic
   Phosphoenolpyruvate [cytosol] + Sucrose [periplasm] -> Pyruvate [cytosol] + Sucrose 6-phosphate [cytosol]

397. Taurine diffusion extracellular to periplasm
   Taurine [extracellular space] <-> Taurine [periplasm]

398. Taurocholate diffusion extracellular to periplasm
   taurocholate [extracellular space] <-> taurocholate [periplasm]

399. taurochenodeoxycholate diffusion extracellular to periplasm
   taurochenodeoxycholate [extracellular space] <-> taurochenodeoxycholate [periplasm]

400. Taurodeoxycholic acid diffusion extracellular to periplasm
   Taurodeoxycholic acid [extracellular space] <-> Taurodeoxycholic acid [periplasm]

401. Thiamin diffusion extracellular to periplasm
   Thiamin [extracellular space] <-> Thiamin [periplasm]

402. thiamine transport via ABC system, periplasmatic
   ATP [cytosol] + H2O [cytosol] + Thiamin [periplasm] -> ADP [cytosol] + H+ [cytosol] + phosphate [cytosol] + Thiamin [cytosol]

403. L-threonine diffusion extracellular to periplasm
   L-threonine [extracellular space] <-> L-threonine [periplasm]

404. L-threonine reversible transport via proton symport, periplasmatic
   H+ [periplasm] + L-threonine [periplasm] <-> H+ [cytosol] + L-threonine [cytosol]

405. Thymidine diffusion extracellular to periplasm
   Thymidine [extracellular space] <-> Thymidine [periplasm]

406. Thymidine Transport in via Proton Symport Reversible, periplasmatic
   H+ [periplasm] + Thymidine [periplasm] <-> H+ [cytosol] + Thymidine [cytosol]

407. Trimethylamine N-oxide diffusion extracellular to periplasm
   Trimethylamine N-oxide [extracellular space] <-> Trimethylamine N-oxide [periplasm]

408. trimethylamine diffusion extracellular to periplasm
   trimethylamine [extracellular space] <-> trimethylamine [periplasm]

409. Trehalose diffusion extracellular to periplasm
   Trehalose [extracellular space] <-> Trehalose [periplasm]

410. trehalose transport via PEP:Pyr PTS, periplasmatic, EC 2.7.1.69
   Phosphoenolpyruvate [cytosol] + Trehalose [periplasm] -> Pyruvate [cytosol] + alpha,alpha-Trehalose 6-phosphate [cytosol]

411. L-tryptophan diffusion extracellular to periplasm
   L-tryptophan [extracellular space] <-> L-tryptophan [periplasm]

412. L-tryptophan reversible transport via proton symport, periplasmatic
   H+ [periplasm] + L-tryptophan [periplasm] <-> H+ [cytosol] + L-tryptophan [cytosol]

413. thiosulfate(2-) diffusion extracellular to periplasm
   thiosulfate(2-) [extracellular space] <-> thiosulfate(2-) [periplasm]

414. thiosulfate transport via ABC system, periplasmatic, EC 3.6.3.25
   ATP [cytosol] + H2O [cytosol] + thiosulfate(2-) [periplasm] -> ADP [cytosol] + H+ [cytosol] + phosphate [cytosol] + thiosulfate(2-) [cytosol]

415. tetradecanoate (n-C14:0) diffusion extracellular to periplasm
   tetradecanoate (n-C14:0) [extracellular space] <-> tetradecanoate (n-C14:0) [periplasm]

416. Tetradecanoate transport via proton symport, periplasmatic
   H+ [periplasm] + tetradecanoate (n-C14:0) [periplasm] -> H+ [cytosol] + tetradecanoate (n-C14:0) [cytosol]

417. L-tyrosine diffusion extracellular to periplasm
   L-tyrosine [extracellular space] <-> L-tyrosine [periplasm]

418. L-tyrosine reversible transport via proton symport, periplasmatic
   H+ [periplasm] + L-tyrosine [periplasm] <-> H+ [cytosol] + L-tyrosine [cytosol]

419. uracil diffusion extracellular to periplasm
   uracil [extracellular space] <-> uracil [periplasm]

420. uracil transport in via proton symport, periplasmatic
   H+ [periplasm] + uracil [periplasm] -> H+ [cytosol] + uracil [cytosol]

421. Uridine diffusion extracellular to periplasm
   Uridine [extracellular space] <-> Uridine [periplasm]

422. Uridine Transport in via Proton Symport Reversible, periplasmatic
   H+ [periplasm] + Uridine [periplasm] <-> H+ [cytosol] + Uridine [cytosol]

423. L-valine diffusion extracellular to periplasm
   L-valine [extracellular space] <-> L-valine [periplasm]

424. L-valine transport via ABC system, periplasmatic
   ATP [cytosol] + H2O [cytosol] + L-valine [periplasm] -> ADP [cytosol] + H+ [cytosol] + phosphate [cytosol] + L-valine [cytosol]

425. L-valine reversible transport via proton symport, periplasmatic
   H+ [periplasm] + L-valine [periplasm] <-> H+ [cytosol] + L-valine [cytosol]

426. Xanthine diffusion extracellular to periplasm
   Xanthine [extracellular space] <-> Xanthine [periplasm]

427. xanthine transport in via proton symport, periplasmatic
   H+ [periplasm] + Xanthine [periplasm] -> H+ [cytosol] + Xanthine [cytosol]

428. xanthosine diffusion extracellular to periplasm
   xanthosine [extracellular space] <-> xanthosine [periplasm]

429. Xanthosine transport via proton symport (periplasm), periplasmatic
   H+ [periplasm] + xanthosine [periplasm] <-> H+ [cytosol] + xanthosine [cytosol]

430. aldehydo-D-xylose diffusion extracellular to periplasm
   aldehydo-D-xylose [extracellular space] <-> aldehydo-D-xylose [periplasm]

431. D-xylose transport via ABC system, periplasmatic
   ATP [cytosol] + H2O [cytosol] + aldehydo-D-xylose [periplasm] -> ADP [cytosol] + H+ [cytosol] + phosphate [cytosol] + aldehydo-D-xylose [cytosol]

432. D-Xylose Reversible Transport, periplasmatic
   aldehydo-D-xylose [periplasm] <-> aldehydo-D-xylose [cytosol]

433. Zinc diffusion extracellular to periplasm
   Zinc [extracellular space] <-> Zinc [periplasm]

434. zinc transport via ABC system, periplasmatic, EC 3.6.3.5
   ATP [cytosol] + H2O [cytosol] + Zinc [periplasm] -> ADP [cytosol] + H+ [cytosol] + phosphate [cytosol] + Zinc [cytosol]